Pathway: Biosynthesis of secondary metabolites - Candidatus Nitronauta litoralis (part 1 of 2)
KEGG pathway nli01110
Organism: Candidatus Nitronauta litoralis (Prokaryotes > Bacteria > Nitrospinota > Nitronauta)
Projected from a reference pathway through KEGG orthologs, so not all of it need apply to this organism.
Only part of this genome's gene assignments is listed here.
Class: Pathway map

Valine/isoleucine biosynthesis, pyruvate => valine / 2-oxobutanoate => isoleucine (module M00019, complete in this genome):
(1) Pyruvate <=> (S)-2-Acetolactate. (S)-2-Acetolactate + CO2 <=> 2 Pyruvate (R00226, EC 2.2.1.6). Catalysed by acetolactate synthase I/II/III large subunit: ilvB (G3M70_02385), G3M70_10765; acetolactate synthase I/III small subunit: ilvN (G3M70_15235).
(2) (S)-2-Acetolactate <=> 3-Hydroxy-3-methyl-2-oxobutanoic acid (R05071, EC 1.1.1.86). Catalysed by ketol-acid reductoisomerase: ilvC (G3M70_15230).
(3) 3-Hydroxy-3-methyl-2-oxobutanoic acid <=> (R)-2,3-Dihydroxy-3-methylbutanoate. (R)-2,3-Dihydroxy-3-methylbutanoate + NADP+ <=> 3-Hydroxy-3-methyl-2-oxobutanoic acid + NADPH + H+ (R04440, EC 1.1.1.86). Catalysed by ketol-acid reductoisomerase: ilvC.
- Alternative to steps 2-3: (S)-2-Acetolactate => (R)-2,3-Dihydroxy-3-methylbutanoate. (R)-2,3-Dihydroxy-3-methylbutanoate + NADP+ <=> (S)-2-Acetolactate + NADPH + H+ (R04439, EC 1.1.1.86). Catalysed by ketol-acid reductoisomerase: ilvC.
(4) (R)-2,3-Dihydroxy-3-methylbutanoate <=> 3-Methyl-2-oxobutanoic acid. (R)-2,3-Dihydroxy-3-methylbutanoate <=> 3-Methyl-2-oxobutanoic acid + H2O (R04441, EC 4.2.1.9). Catalysed by dihydroxy-acid dehydratase: ilvD (G3M70_13750).
(5) 3-Methyl-2-oxobutanoic acid <=> L-Valine. L-Valine + 2-Oxoglutarate <=> 3-Methyl-2-oxobutanoic acid + L-Glutamate (R01214, EC 2.6.1.42). Catalysed by branched-chain amino acid aminotransferase: G3M70_10555, G3M70_16085, G3M70_16245.
(6) New starting compound: 2-Oxobutanoate <=> (S)-2-Aceto-2-hydroxybutanoate. Pyruvate + 2-Oxobutanoate <=> (S)-2-Aceto-2-hydroxybutanoate + CO2 (R08648, EC 2.2.1.6). Catalysed by acetolactate synthase I/II/III large subunit: ilvB, G3M70_10765; acetolactate synthase I/III small subunit: ilvN.
(7) (S)-2-Aceto-2-hydroxybutanoate <=> (R)-3-Hydroxy-3-methyl-2-oxopentanoate (R05069, EC 1.1.1.86). Catalysed by ketol-acid reductoisomerase: ilvC.
(8) (R)-3-Hydroxy-3-methyl-2-oxopentanoate <=> (R)-2,3-Dihydroxy-3-methylpentanoate. (R)-2,3-Dihydroxy-3-methylpentanoate + NADP+ <=> (R)-3-Hydroxy-3-methyl-2-oxopentanoate + NADPH + H+ (R05068, EC 1.1.1.86). Catalysed by ketol-acid reductoisomerase: ilvC.
(9) (R)-2,3-Dihydroxy-3-methylpentanoate <=> (S)-3-Methyl-2-oxopentanoic acid. (R)-2,3-Dihydroxy-3-methylpentanoate <=> (S)-3-Methyl-2-oxopentanoic acid + H2O (R05070, EC 4.2.1.9). Catalysed by dihydroxy-acid dehydratase: ilvD.
(10) (S)-3-Methyl-2-oxopentanoic acid <=> L-Isoleucine. L-Isoleucine + 2-Oxoglutarate <=> (S)-3-Methyl-2-oxopentanoic acid + L-Glutamate (R02199, EC 2.6.1.42). Catalysed by branched-chain amino acid aminotransferase: G3M70_10555, G3M70_16085, G3M70_16245.

Lysine biosynthesis, DAP aminotransferase pathway, aspartate => lysine (module M00527, complete in this genome):
(1) L-Aspartate <=> 4-Phospho-L-aspartate. ATP + L-Aspartate <=> ADP + 4-Phospho-L-aspartate (R00480, EC 2.7.2.4). Catalysed by aspartate kinase: G3M70_03900.
(2) 4-Phospho-L-aspartate <=> L-Aspartate 4-semialdehyde. L-Aspartate 4-semialdehyde + Orthophosphate + NADP+ <=> 4-Phospho-L-aspartate + NADPH + H+ (R02291, EC 1.2.1.11). Catalysed by aspartate-semialdehyde dehydrogenase: G3M70_15560.
(3) L-Aspartate 4-semialdehyde <=> (2S,4S)-4-Hydroxy-2,3,4,5-tetrahydrodipicolinate. L-Aspartate 4-semialdehyde + Pyruvate <=> (2S,4S)-4-Hydroxy-2,3,4,5-tetrahydrodipicolinate + H2O (R10147, EC 4.3.3.7). Catalysed by 4-hydroxy-tetrahydrodipicolinate synthase: G3M70_02260.
(4) (2S,4S)-4-Hydroxy-2,3,4,5-tetrahydrodipicolinate <=> 2,3,4,5-Tetrahydrodipicolinate. 2,3,4,5-Tetrahydrodipicolinate + NAD+ + H2O <=> (2S,4S)-4-Hydroxy-2,3,4,5-tetrahydrodipicolinate + NADH + H+ (R04198, EC 1.17.1.8). Catalysed by 4-hydroxy-tetrahydrodipicolinate reductase: dapB (G3M70_02255). Alternatively: 2,3,4,5-Tetrahydrodipicolinate + NADP+ + H2O <=> (2S,4S)-4-Hydroxy-2,3,4,5-tetrahydrodipicolinate + NADPH + H+ (R04199, EC 1.17.1.8). Catalysed by 4-hydroxy-tetrahydrodipicolinate reductase: dapB.
(5) 2,3,4,5-Tetrahydrodipicolinate <=> LL-2,6-Diaminoheptanedioate. LL-2,6-Diaminoheptanedioate + 2-Oxoglutarate <=> 2,3,4,5-Tetrahydrodipicolinate + L-Glutamate + H2O (R07613, EC 2.6.1.83). Catalysed by LL-diaminopimelate aminotransferase: G3M70_14555.
(6) LL-2,6-Diaminoheptanedioate <=> meso-2,6-Diaminoheptanedioate (R02735, EC 5.1.1.7). Catalysed by diaminopimelate epimerase: G3M70_02265.
(7) meso-2,6-Diaminoheptanedioate <=> L-Lysine. meso-2,6-Diaminoheptanedioate <=> L-Lysine + CO2 (R00451, EC 4.1.1.20). Catalysed by diaminopimelate decarboxylase: lysA (G3M70_13605).

Shikimate pathway, phosphoenolpyruvate + erythrose-4P => chorismate (module M00022, complete in this genome):
(1) Phosphoenolpyruvate + D-Erythrose 4-phosphate <=> 2-Dehydro-3-deoxy-D-arabino-heptonate 7-phosphate. Phosphoenolpyruvate + D-Erythrose 4-phosphate + H2O <=> 2-Dehydro-3-deoxy-D-arabino-heptonate 7-phosphate + Orthophosphate (R01826, EC 2.5.1.54). Catalysed by 3-deoxy-7-phosphoheptulonate synthase: aroF (G3M70_07860).
(2) 2-Dehydro-3-deoxy-D-arabino-heptonate 7-phosphate <=> 3-Dehydroquinate. 2-Dehydro-3-deoxy-D-arabino-heptonate 7-phosphate <=> 3-Dehydroquinate + Orthophosphate (R03083, EC 4.2.3.4). Catalysed by 3-dehydroquinate synthase: aroB (G3M70_09365).
(3) 3-Dehydroquinate <=> 3-Dehydroshikimate. 3-Dehydroquinate <=> 3-Dehydroshikimate + H2O (R03084, EC 4.2.1.10). Catalysed by 3-dehydroquinate dehydratase / shikimate dehydrogenase: aroE (G3M70_11385).
(4) 3-Dehydroshikimate <=> Shikimate. Shikimate + NADP+ <=> 3-Dehydroshikimate + NADPH + H+ (R02413, EC 1.1.1.25). Catalysed by 3-dehydroquinate dehydratase / shikimate dehydrogenase: aroE.
(5) Shikimate <=> Shikimate 3-phosphate. ATP + Shikimate <=> ADP + Shikimate 3-phosphate (R02412, EC 2.7.1.71). Catalysed by shikimate kinase: G3M70_12060.
(6) Shikimate 3-phosphate <=> 5-O-(1-Carboxyvinyl)-3-phosphoshikimate. Phosphoenolpyruvate + Shikimate 3-phosphate <=> Orthophosphate + 5-O-(1-Carboxyvinyl)-3-phosphoshikimate (R03460, EC 2.5.1.19). Catalysed by 3-phosphoshikimate 1-carboxyvinyltransferase: aroA (G3M70_04105).
(7) 5-O-(1-Carboxyvinyl)-3-phosphoshikimate <=> Chorismate. 5-O-(1-Carboxyvinyl)-3-phosphoshikimate <=> Chorismate + Orthophosphate (R01714, EC 4.2.3.5). Catalysed by chorismate synthase: aroC (G3M70_05605).

Tryptophan biosynthesis, chorismate => tryptophan (module M00023, complete in this genome):
(1) Chorismate <=> Anthranilate. Chorismate + Ammonia <=> Anthranilate + Pyruvate + H2O (R00985, EC 4.1.3.27). Catalysed by anthranilate synthase component I: trpE (G3M70_15425); anthranilate synthase component II: pabA (G3M70_15430). Alternatively: Chorismate + L-Glutamine <=> Anthranilate + Pyruvate + L-Glutamate (R00986, EC 4.1.3.27). Catalysed by anthranilate synthase component I: trpE; anthranilate synthase component II: pabA.
(2) Anthranilate <=> N-(5-Phospho-D-ribosyl)anthranilate. N-(5-Phospho-D-ribosyl)anthranilate + Diphosphate <=> Anthranilate + 5-Phospho-alpha-D-ribose 1-diphosphate (R01073, EC 2.4.2.18). Catalysed by anthranilate phosphoribosyltransferase: trpD (G3M70_15435).
(3) N-(5-Phospho-D-ribosyl)anthranilate <=> 1-(2-Carboxyphenylamino)-1-deoxy-D-ribulose 5-phosphate (R03509, EC 5.3.1.24). Catalysed by phosphoribosylanthranilate isomerase: G3M70_15445.
(4) 1-(2-Carboxyphenylamino)-1-deoxy-D-ribulose 5-phosphate <=> Indoleglycerol phosphate. 1-(2-Carboxyphenylamino)-1-deoxy-D-ribulose 5-phosphate <=> Indoleglycerol phosphate + CO2 + H2O (R03508, EC 4.1.1.48). Catalysed by indole-3-glycerol phosphate synthase: trpC (G3M70_15440).
(5) Indoleglycerol phosphate <=> L-Tryptophan. L-Serine + Indoleglycerol phosphate <=> L-Tryptophan + D-Glyceraldehyde 3-phosphate + H2O (R02722, EC 4.2.1.20). Catalysed by tryptophan synthase alpha chain: G3M70_15455; tryptophan synthase beta chain: trpB (G3M70_15450).

Threonine biosynthesis, aspartate => homoserine => threonine (module M00018, complete in this genome):
(1) L-Aspartate <=> 4-Phospho-L-aspartate. Reaction R00480 (G3M70_03900), as in step 1 of module M00527.
(2) 4-Phospho-L-aspartate <=> L-Aspartate 4-semialdehyde. Reaction R02291 (G3M70_15560), as in step 2 of module M00527.
(3) L-Aspartate 4-semialdehyde <=> L-Homoserine. L-Homoserine + NAD+ <=> L-Aspartate 4-semialdehyde + NADH + H+ (R01773, EC 1.1.1.3). Catalysed by homoserine dehydrogenase: G3M70_17350. Alternatively: L-Homoserine + NADP+ <=> L-Aspartate 4-semialdehyde + NADPH + H+ (R01775, EC 1.1.1.3). Catalysed by homoserine dehydrogenase: G3M70_17350.
(4) L-Homoserine <=> O-Phospho-L-homoserine. ATP + L-Homoserine <=> ADP + O-Phospho-L-homoserine (R01771, EC 2.7.1.39). Catalysed by phosphoserine / homoserine phosphotransferase: thrH (G3M70_16310).
(5) O-Phospho-L-homoserine <=> L-Threonine. O-Phospho-L-homoserine + H2O <=> L-Threonine + Orthophosphate (R01466, EC 4.2.3.1). Catalysed by threonine synthase: G3M70_13910, thrC (G3M70_17345).

Ornithine-ammonia cycle (module M00978, complete in this genome):
(1) Ammonia <=> L-Glutamine. ATP + L-Glutamate + Ammonia <=> ADP + Orthophosphate + L-Glutamine (R00253, EC 6.3.1.2). Catalysed by glutamine synthetase: glnA (G3M70_04270).
(2) L-Glutamine <=> Carbamoyl phosphate. 2 ATP + L-Glutamine + HCO3- + H2O <=> 2 ADP + Orthophosphate + L-Glutamate + Carbamoyl phosphate (R00575, EC 6.3.5.5). Catalysed by carbamoyl-phosphate synthase large subunit: G3M70_06475, carB (G3M70_16185); carbamoyl-phosphate synthase small subunit: carA (G3M70_16175).
(3) Carbamoyl phosphate <=> L-Citrulline. Carbamoyl phosphate + L-Ornithine <=> Orthophosphate + L-Citrulline (R01398, EC 2.1.3.3). Catalysed by ornithine carbamoyltransferase: argF (G3M70_07840).
(4) L-Citrulline <=> N-(L-Arginino)succinate. ATP + L-Citrulline + L-Aspartate <=> AMP + Diphosphate + N-(L-Arginino)succinate (R01954, EC 6.3.4.5). Catalysed by argininosuccinate synthase: G3M70_14990.
(5) N-(L-Arginino)succinate <=> L-Arginine. N-(L-Arginino)succinate <=> Fumarate + L-Arginine (R01086, EC 4.3.2.1). Catalysed by argininosuccinate lyase: argH (G3M70_05855).
(6) L-Arginine <=> CO2 + Ammonia. L-Arginine + 2 H2O <=> L-Ornithine + CO2 + 2 Ammonia (R13308, EC 3.5.3.27). Catalysed by arginine dihydrolase: G3M70_07845.

Pantothenate biosynthesis, valine/L-aspartate => pantothenate (module M00119, complete in this genome):
(1) L-Valine <=> 3-Methyl-2-oxobutanoic acid. Reaction R01214 (G3M70_10555, G3M70_16085, G3M70_16245), as in step 5 of module M00019.
(2) 3-Methyl-2-oxobutanoic acid <=> 2-Dehydropantoate. 5,10-Methylenetetrahydrofolate + 3-Methyl-2-oxobutanoic acid + H2O <=> Tetrahydrofolate + 2-Dehydropantoate (R01226, EC 2.1.2.11). Catalysed by 3-methyl-2-oxobutanoate hydroxymethyltransferase: panB (G3M70_13335).
(3) 2-Dehydropantoate <=> (R)-Pantoate. (R)-Pantoate + NADP+ <=> 2-Dehydropantoate + NADPH + H+ (R02472, EC 1.1.1.169). Catalysed by 2-dehydropantoate 2-reductase: G3M70_09140.
(4) New starting compound: L-Aspartate <=> beta-Alanine. L-Aspartate <=> beta-Alanine + CO2 (R00489, EC 4.1.1.11). Catalysed by aspartate 1-decarboxylase: G3M70_13325.
(5) (R)-Pantoate + beta-Alanine <=> Pantothenate. ATP + (R)-Pantoate + beta-Alanine <=> AMP + Diphosphate + Pantothenate (R02473, EC 6.3.2.1). Catalysed by pantoate--beta-alanine ligase: G3M70_13330.

Leucine biosynthesis, 2-oxoisovalerate => 2-oxoisocaproate (module M00432, complete in this genome):
(1) 3-Methyl-2-oxobutanoic acid + Acetyl-CoA <=> alpha-Isopropylmalate. alpha-Isopropylmalate + CoA <=> Acetyl-CoA + 3-Methyl-2-oxobutanoic acid + H2O (R01213, EC 2.3.3.13). Catalysed by 2-isopropylmalate synthase: G3M70_03895, G3M70_14100.
(2) alpha-Isopropylmalate <=> (2R,3S)-3-Isopropylmalate. alpha-Isopropylmalate <=> 2-Isopropylmaleate + H2O (R03968, EC 4.2.1.33). Catalysed by 3-isopropylmalate/(R)-2-methylmalate dehydratase large subunit: G3M70_11350; 3-isopropylmalate/(R)-2-methylmalate dehydratase small subunit: G3M70_11345. Then: (2R,3S)-3-Isopropylmalate <=> 2-Isopropylmaleate + H2O (R04001, EC 4.2.1.33). Catalysed by 3-isopropylmalate/(R)-2-methylmalate dehydratase large subunit: G3M70_11350; 3-isopropylmalate/(R)-2-methylmalate dehydratase small subunit: G3M70_11345.
(3) (2R,3S)-3-Isopropylmalate => 4-Methyl-2-oxopentanoate. (2R,3S)-3-Isopropylmalate + NAD+ <=> (2S)-2-Isopropyl-3-oxosuccinate + NADH + H+ (R04426, EC 1.1.1.85). Catalysed by 3-isopropylmalate dehydrogenase: leuB (G3M70_15555). Then: 4-Methyl-2-oxopentanoate + CO2 <=> (2S)-2-Isopropyl-3-oxosuccinate (R01652). Non-enzymatic.

dTDP-L-Rha biosynthesis, Glc-1P => dTDP-L-Rha (module M00793, complete in this genome):
(1) D-Glucose 1-phosphate <=> dTDP-glucose. dTTP + D-Glucose 1-phosphate <=> Diphosphate + dTDP-glucose (R02328, EC 2.7.7.24). Catalysed by glucose-1-phosphate thymidylyltransferase: rfbA (G3M70_09965); UDP-N-acetylglucosamine diphosphorylase / glucose-1-phosphate thymidylyltransferase / UDP-N-acetylgalactosamine diphosphorylase / glucosamine-1-phosphate N-acetyltransferase / galactosamine-1-phosphate N-acetyltransferase: G3M70_00770.
(2) dTDP-glucose <=> dTDP-4-oxo-6-deoxy-D-glucose. dTDP-glucose <=> dTDP-4-oxo-6-deoxy-D-glucose + H2O (R06513, EC 4.2.1.46). Catalysed by dTDP-glucose 4,6-dehydratase: G3M70_06365, rfbB (G3M70_09970), G3M70_11040.
(3) dTDP-4-oxo-6-deoxy-D-glucose <=> dTDP-4-dehydro-beta-L-rhamnose (R06514, EC 5.1.3.13). Catalysed by dTDP-4-dehydrorhamnose 3,5-epimerase: rfbC (G3M70_09755).
(4) dTDP-4-dehydro-beta-L-rhamnose <=> dTDP-L-rhamnose. dTDP-L-rhamnose + NADP+ <=> dTDP-4-dehydro-beta-L-rhamnose + NADPH + H+ (R02777, EC 1.1.1.133). Catalysed by dTDP-4-dehydrorhamnose reductase: rfbD (G3M70_09940).

Cysteine biosynthesis, serine => cysteine (module M00021, complete in this genome):
(1) L-Serine <=> O-Acetyl-L-serine. L-Serine + Acetyl-CoA <=> O-Acetyl-L-serine + CoA (R00586, EC 2.3.1.30). Catalysed by serine O-acetyltransferase: cysE (G3M70_16920).
(2) O-Acetyl-L-serine + Hydrogen sulfide <=> L-Cysteine. O-Acetyl-L-serine + Hydrogen sulfide <=> L-Cysteine + Acetate (R00897, EC 2.5.1.47). Catalysed by cysteine synthase: cysK (G3M70_13915).

Histidine biosynthesis, PRPP => histidine (module M00026, partly present):
(1) 5-Phospho-alpha-D-ribose 1-diphosphate <=> 1-(5-Phospho-D-ribosyl)-ATP. 1-(5-Phospho-D-ribosyl)-ATP + Diphosphate <=> ATP + 5-Phospho-alpha-D-ribose 1-diphosphate (R01071, EC 2.4.2.17). Catalysed by ATP phosphoribosyltransferase: G3M70_04685.
(2) 1-(5-Phospho-D-ribosyl)-ATP <=> Phosphoribosyl-AMP. Reaction R04035.
(3) Phosphoribosyl-AMP <=> 5-(5-Phospho-D-ribosylaminoformimino)-1-(5-phosphoribosyl)-imidazole-4-carboxamide. Phosphoribosyl-AMP + H2O <=> 5-(5-Phospho-D-ribosylaminoformimino)-1-(5-phosphoribosyl)-imidazole-4-carboxamide (R04037, EC 3.5.4.19). Catalysed by phosphoribosyl-AMP cyclohydrolase: hisI (G3M70_04690), hisI (G3M70_11780).
(4) 5-(5-Phospho-D-ribosylaminoformimino)-1-(5-phosphoribosyl)-imidazole-4-carboxamide <=> N-(5'-Phospho-D-1'-ribulosylformimino)-5-amino-1-(5''-phospho-D-ribosyl)-4-imidazolecarboxamide (R04640, EC 5.3.1.16). Catalysed by phosphoribosylformimino-5-aminoimidazole carboxamide ribotide isomerase: hisA (G3M70_09745).
(5) N-(5'-Phospho-D-1'-ribulosylformimino)-5-amino-1-(5''-phospho-D-ribosyl)-4-imidazolecarboxamide <=> D-erythro-1-(Imidazol-4-yl)glycerol 3-phosphate. N-(5'-Phospho-D-1'-ribulosylformimino)-5-amino-1-(5''-phospho-D-ribosyl)-4-imidazolecarboxamide + L-Glutamine <=> D-erythro-1-(Imidazol-4-yl)glycerol 3-phosphate + 1-(5'-Phosphoribosyl)-5-amino-4-imidazolecarboxamide + L-Glutamate (R04558, EC 4.3.2.10). Catalysed by imidazole glycerol-phosphate synthase subunit HisF: hisF (G3M70_09740), hisF (G3M70_09870); imidazole glycerol-phosphate synthase subunit HisH: hisH (G3M70_00815), hisH (G3M70_09880).
(6) D-erythro-1-(Imidazol-4-yl)glycerol 3-phosphate <=> 3-(Imidazol-4-yl)-2-oxopropyl phosphate. D-erythro-1-(Imidazol-4-yl)glycerol 3-phosphate <=> 3-(Imidazol-4-yl)-2-oxopropyl phosphate + H2O (R03457, EC 4.2.1.19). Catalysed by imidazoleglycerol-phosphate dehydratase: hisB (G3M70_00820).
(7) 3-(Imidazol-4-yl)-2-oxopropyl phosphate <=> L-Histidinol phosphate. L-Histidinol phosphate + 2-Oxoglutarate <=> 3-(Imidazol-4-yl)-2-oxopropyl phosphate + L-Glutamate (R03243, EC 2.6.1.9). Catalysed by histidinol-phosphate aminotransferase: hisC (G3M70_15070).
(8) L-Histidinol phosphate <=> L-Histidinol. L-Histidinol phosphate + H2O <=> L-Histidinol + Orthophosphate (R03013, EC 3.1.3.15). Catalysed by histidinol-phosphatase: G3M70_15155.
(9) L-Histidinol <=> L-Histidinal. L-Histidinol + NAD+ <=> L-Histidinal + NADH + H+ (R03012, EC 1.1.1.23). Catalysed by histidinol dehydrogenase: hisD (G3M70_12840).
(10) L-Histidinal <=> L-Histidine. L-Histidinal + H2O + NAD+ <=> L-Histidine + NADH + H+ (R01163, EC 1.1.1.23). Catalysed by histidinol dehydrogenase: hisD.

Heme biosynthesis, plants and bacteria, glutamate => heme (module M00121, partly present):
(1) L-Glutamate <=> L-Glutamyl-tRNA(Glu). tRNA(Glu) + L-Glutamate + ATP <=> L-Glutamyl-tRNA(Glu) + Diphosphate + AMP (R05578, EC 6.1.1.17). Catalysed by glutamyl-tRNA synthetase: gltX (G3M70_00280).
(2) L-Glutamyl-tRNA(Glu) <=> (S)-4-Amino-5-oxopentanoate. L-Glutamyl-tRNA(Glu) + NADPH + H+ <=> (S)-4-Amino-5-oxopentanoate + tRNA(Glu) + NADP+ (R04109, EC 1.2.1.70). Catalysed by glutamyl-tRNA reductase: G3M70_16535.
(3) (S)-4-Amino-5-oxopentanoate <=> 5-Aminolevulinate. 5-Aminolevulinate <=> (S)-4-Amino-5-oxopentanoate (R02272, EC 5.4.3.8). Catalysed by glutamate-1-semialdehyde 2,1-aminomutase: hemL (G3M70_15675).
(4) 5-Aminolevulinate <=> Porphobilinogen. 2 5-Aminolevulinate <=> Porphobilinogen + 2 H2O (R00036, EC 4.2.1.24). Catalysed by porphobilinogen synthase: hemB (G3M70_00695).
(5) Porphobilinogen <=> Hydroxymethylbilane. 4 Porphobilinogen + H2O <=> Hydroxymethylbilane + 4 Ammonia (R00084, EC 2.5.1.61). Catalysed by hydroxymethylbilane synthase: hemC (G3M70_16530).
(6) Hydroxymethylbilane <=> Uroporphyrinogen III. Hydroxymethylbilane <=> Uroporphyrinogen III + H2O (R03165, EC 4.2.1.75). Catalysed by uroporphyrinogen III methyltransferase / synthase: cobA (G3M70_08845).
(7) Uroporphyrinogen III <=> Coproporphyrinogen III. Uroporphyrinogen III <=> Coproporphyrinogen III + 4 CO2 (R03197, EC 4.1.1.37). Catalysed by uroporphyrinogen decarboxylase: hemE (G3M70_04165).
(8) Coproporphyrinogen III <=> Protoporphyrinogen IX. Reaction R03220 or R06895.
(9) Protoporphyrinogen IX <=> Protoporphyrin. Protoporphyrinogen IX + 3 Oxygen <=> Protoporphyrin + 3 Hydrogen peroxide (R03222, EC 1.3.3.4). Catalysed by protoporphyrinogen/coproporphyrinogen III oxidase: hemG (G3M70_02645).
(10) Protoporphyrin <=> Heme. Protoporphyrin + Fe2+ <=> Heme + 2 H+ (R00310, EC 4.98.1.1). Catalysed by protoporphyrin/coproporphyrin ferrochelatase: hemH (G3M70_04160).

Riboflavin biosynthesis, plants and bacteria, GTP => riboflavin/FMN/FAD (module M00125, partly present):
(1) GTP <=> 2,5-Diamino-6-(5-phospho-D-ribosylamino)pyrimidin-4(3H)-one. GTP + 4 H2O <=> Formate + 2,5-Diamino-6-(5-phospho-D-ribosylamino)pyrimidin-4(3H)-one + 2 Orthophosphate (R00425, EC 3.5.4.25). Catalysed by 3,4-dihydroxy 2-butanone 4-phosphate synthase / GTP cyclohydrolase II: G3M70_13030.
(2) 2,5-Diamino-6-(5-phospho-D-ribosylamino)pyrimidin-4(3H)-one <=> 5-Amino-6-(5'-phosphoribosylamino)uracil. 2,5-Diamino-6-(5-phospho-D-ribosylamino)pyrimidin-4(3H)-one + H2O <=> 5-Amino-6-(5'-phosphoribosylamino)uracil + Ammonia (R03459, EC 3.5.4.26). Catalysed by diaminohydroxyphosphoribosylaminopyrimidine deaminase / 5-amino-6-(5-phosphoribosylamino)uracil reductase: ribD (G3M70_13020).
(3) 5-Amino-6-(5'-phosphoribosylamino)uracil <=> 5-Amino-6-(5'-phospho-D-ribitylamino)uracil. 5-Amino-6-(5'-phospho-D-ribitylamino)uracil + NADP+ <=> 5-Amino-6-(5'-phosphoribosylamino)uracil + NADPH + H+ (R03458, EC 1.1.1.193). Catalysed by diaminohydroxyphosphoribosylaminopyrimidine deaminase / 5-amino-6-(5-phosphoribosylamino)uracil reductase: ribD.
(4) 5-Amino-6-(5'-phospho-D-ribitylamino)uracil <=> 5-Amino-6-(1-D-ribitylamino)uracil. Reaction R07280.
(5) New starting compound: D-Ribulose 5-phosphate <=> L-3,4-Dihydroxybutan-2-one 4-phosphate. D-Ribulose 5-phosphate <=> L-3,4-Dihydroxybutan-2-one 4-phosphate + Formate (R07281, EC 4.1.99.12). Catalysed by 3,4-dihydroxy 2-butanone 4-phosphate synthase / GTP cyclohydrolase II: G3M70_13030.
(6) 5-Amino-6-(1-D-ribitylamino)uracil + L-3,4-Dihydroxybutan-2-one 4-phosphate <=> 6,7-Dimethyl-8-(D-ribityl)lumazine. 5-Amino-6-(1-D-ribitylamino)uracil + L-3,4-Dihydroxybutan-2-one 4-phosphate <=> 6,7-Dimethyl-8-(D-ribityl)lumazine + 2 H2O + Orthophosphate (R04457, EC 2.5.1.78). Catalysed by 6,7-dimethyl-8-ribityllumazine synthase: G3M70_13035.
(7) 6,7-Dimethyl-8-(D-ribityl)lumazine <=> Riboflavin. 2 6,7-Dimethyl-8-(D-ribityl)lumazine <=> Riboflavin + 5-Amino-6-(1-D-ribitylamino)uracil (R00066, EC 2.5.1.9). Catalysed by riboflavin synthase: G3M70_13025.
(8) Riboflavin <=> FMN. ATP + Riboflavin <=> ADP + FMN (R00549, EC 2.7.1.26). Catalysed by riboflavin kinase / FMN adenylyltransferase: G3M70_04760.
(9) FMN <=> FAD. ATP + FMN <=> Diphosphate + FAD (R00161, EC 2.7.7.2). Catalysed by riboflavin kinase / FMN adenylyltransferase: G3M70_04760.

C5 isoprenoid biosynthesis, non-mevalonate pathway (module M00096, partly present):
(1) D-Glyceraldehyde 3-phosphate + Pyruvate <=> 1-Deoxy-D-xylulose 5-phosphate. Pyruvate + D-Glyceraldehyde 3-phosphate <=> 1-Deoxy-D-xylulose 5-phosphate + CO2 (R05636, EC 2.2.1.7). Catalysed by 1-deoxy-D-xylulose-5-phosphate synthase: dxs (G3M70_00825).
(2) 1-Deoxy-D-xylulose 5-phosphate <=> 2-C-Methyl-D-erythritol 4-phosphate. 2-C-Methyl-D-erythritol 4-phosphate + NADP+ <=> 1-Deoxy-D-xylulose 5-phosphate + NADPH + H+ (R05688, EC 1.1.1.267). Catalysed by 1-deoxy-D-xylulose-5-phosphate reductoisomerase: G3M70_04215.
(3) 2-C-Methyl-D-erythritol 4-phosphate <=> 4-(Cytidine 5'-diphospho)-2-C-methyl-D-erythritol. 2-C-Methyl-D-erythritol 4-phosphate + CTP <=> 4-(Cytidine 5'-diphospho)-2-C-methyl-D-erythritol + Diphosphate (R05633, EC 2.7.7.60). Catalysed by 2-C-methyl-D-erythritol 4-phosphate cytidylyltransferase: ispD (G3M70_08430).
(4) 4-(Cytidine 5'-diphospho)-2-C-methyl-D-erythritol <=> 2-Phospho-4-(cytidine 5'-diphospho)-2-C-methyl-D-erythritol. 4-(Cytidine 5'-diphospho)-2-C-methyl-D-erythritol + ATP <=> 2-Phospho-4-(cytidine 5'-diphospho)-2-C-methyl-D-erythritol + ADP (R05634, EC 2.7.1.148). Catalysed by 4-diphosphocytidyl-2-C-methyl-D-erythritol kinase: ispE (G3M70_05530).
(5) 2-Phospho-4-(cytidine 5'-diphospho)-2-C-methyl-D-erythritol <=> 2-C-Methyl-D-erythritol 2,4-cyclodiphosphate. 2-Phospho-4-(cytidine 5'-diphospho)-2-C-methyl-D-erythritol <=> 2-C-Methyl-D-erythritol 2,4-cyclodiphosphate + CMP (R05637, EC 4.6.1.12). Catalysed by 2-C-methyl-D-erythritol 2,4-cyclodiphosphate synthase: G3M70_04210.
(6) 2-C-Methyl-D-erythritol 2,4-cyclodiphosphate <=> 1-Hydroxy-2-methyl-2-butenyl 4-diphosphate. 2-C-Methyl-D-erythritol 2,4-cyclodiphosphate + 2 Reduced ferredoxin <=> 1-Hydroxy-2-methyl-2-butenyl 4-diphosphate + H2O + 2 Oxidized ferredoxin (R08689, EC 1.17.7.1). Catalysed by (E)-4-hydroxy-3-methylbut-2-enyl-diphosphate synthase: ispG (G3M70_17465). Alternatively: 1-Hydroxy-2-methyl-2-butenyl 4-diphosphate + H2O + Oxidized flavodoxin <=> 2-C-Methyl-D-erythritol 2,4-cyclodiphosphate + Reduced flavodoxin (R10859, EC 1.17.7.3). Catalysed by (E)-4-hydroxy-3-methylbut-2-enyl-diphosphate synthase: ispG.
(7) 1-Hydroxy-2-methyl-2-butenyl 4-diphosphate <=> Isopentenyl diphosphate. 1-Hydroxy-2-methyl-2-butenyl 4-diphosphate + 2 Reduced ferredoxin + 2 H+ <=> Isopentenyl diphosphate + 2 Oxidized ferredoxin + H2O (R05884, EC 1.17.7.4). Catalysed by 4-hydroxy-3-methylbut-2-en-1-yl diphosphate reductase: ispH (G3M70_01170).
(8) Isopentenyl diphosphate <=> Dimethylallyl diphosphate. Reaction R01123.

Glyoxylate cycle (module M00012, partly present):
(1) Acetyl-CoA + Oxaloacetate <=> Citrate. Citrate + CoA <=> Acetyl-CoA + H2O + Oxaloacetate (R00351, EC 2.3.3.1). Catalysed by citrate synthase: G3M70_15125.
(2) Citrate <=> cis-Aconitate. Citrate <=> cis-Aconitate + H2O (R01325, EC 4.2.1.3). Catalysed by aconitate hydratase: G3M70_16640.
(3) cis-Aconitate <=> Isocitrate. Isocitrate <=> cis-Aconitate + H2O (R01900, EC 4.2.1.3). Catalysed by aconitate hydratase: G3M70_16640.
(4) Isocitrate <=> Glyoxylate. Reaction R00479.
(5) Acetyl-CoA + Glyoxylate => (S)-Malate. Reaction R00472 or R00473 then R10612.
(6) (S)-Malate <=> Oxaloacetate. (S)-Malate + NAD+ <=> Oxaloacetate + NADH + H+ (R00342, EC 1.1.1.37). Catalysed by malate dehydrogenase: mdh (G3M70_05835).

Trehalose biosynthesis, D-glucose-1P => trehalose (module M00565, partly present):
(1) D-Glucose 1-phosphate <=> ADP-glucose. ATP + D-Glucose 1-phosphate <=> Diphosphate + ADP-glucose (R00948, EC 2.7.7.27). Catalysed by glucose-1-phosphate adenylyltransferase: glgC (G3M70_02030).
(2) ADP-glucose <=> Amylose. ADP-glucose + Amylose <=> ADP + Amylose (R02421, EC 2.4.1.21). Catalysed by starch synthase: G3M70_13355.
(3) Amylose <=> Starch (R02110, EC 2.4.1.18). Catalysed by 1,4-alpha-glucan branching enzyme: G3M70_10990.
(4) Starch <=> Maltodextrin. Starch + n H2O <=> (n+1) Maltodextrin (R11261, EC 3.2.1.68). Catalysed by isoamylase: glgX (G3M70_02325).
(5) Maltodextrin <=> 1-alpha-D-[(1->4)-alpha-D-Glucosyl](n-1)-alpha-D-glucopyranoside. Reaction R01824.
(6) 1-alpha-D-[(1->4)-alpha-D-Glucosyl](n-1)-alpha-D-glucopyranoside <=> alpha,alpha-Trehalose. Reaction R11256.

C10-C20 isoprenoid biosynthesis, bacteria (module M00364, partly present):
(1) Dimethylallyl diphosphate + Isopentenyl diphosphate <=> Geranyl diphosphate. Dimethylallyl diphosphate + Isopentenyl diphosphate <=> Diphosphate + Geranyl diphosphate (R01658, EC 2.5.1.1). Catalysed by geranylgeranyl diphosphate synthase, type II: G3M70_00830.
(2) Geranyl diphosphate + Isopentenyl diphosphate <=> trans,trans-Farnesyl diphosphate. Geranyl diphosphate + Isopentenyl diphosphate <=> Diphosphate + trans,trans-Farnesyl diphosphate (R02003, EC 2.5.1.10). Catalysed by geranylgeranyl diphosphate synthase, type II: G3M70_00830.
(3) trans,trans-Farnesyl diphosphate + Isopentenyl diphosphate <=> Geranylgeranyl diphosphate. trans,trans-Farnesyl diphosphate + Isopentenyl diphosphate <=> Diphosphate + Geranylgeranyl diphosphate (R02061, EC 2.5.1.29). Catalysed by geranylgeranyl diphosphate synthase, type II: G3M70_00830.

Further reactions:
- trans,trans-Farnesyl diphosphate <=> Presqualene diphosphate. 2 trans,trans-Farnesyl diphosphate <=> Diphosphate + Presqualene diphosphate (R00702, EC 2.5.1.21). Catalysed by farnesyl-diphosphate farnesyltransferase: G3M70_01165.
- Presqualene diphosphate <=> Squalene. Presqualene diphosphate + NADPH + H+ <=> Diphosphate + Squalene + NADP+ (R02872, EC 2.5.1.21). Catalysed by farnesyl-diphosphate farnesyltransferase: G3M70_01165.
- Acetyl-CoA <=> Acetoacetyl-CoA. 2 Acetyl-CoA <=> CoA + Acetoacetyl-CoA (R00238, EC 2.3.1.9). Catalysed by acetyl-CoA C-acetyltransferase: G3M70_06850.
- trans-Anhydromevalonate 5-phosphate <=> Isopentenyl phosphate. trans-Anhydromevalonate 5-phosphate <=> Isopentenyl phosphate + CO2 (R12895, EC 4.1.1.126). Catalysed by flavin prenyltransferase: G3M70_14535.
- (5S,6S)-6-Amino-5-hydroxycyclohexa-1,3-diene-1-carboxylate <=> (1R,6S)-6-Amino-5-oxocyclohex-2-ene-1-carboxylate (R09707, EC 5.3.3.17). Catalysed by trans-2,3-dihydro-3-hydroxyanthranilate isomerase: G3M70_16040.
- 2-Phosphoglycolate <=> Glycolate. 2-Phosphoglycolate + H2O <=> Glycolate + Orthophosphate (R01334, EC 3.1.3.18). Catalysed by phosphoglycolate phosphatase: G3M70_08100.
- Glycine <=> L-Serine. 5,10-Methylenetetrahydrofolate + Glycine + H2O <=> Tetrahydrofolate + L-Serine (R00945, EC 2.1.2.1). Catalysed by glycine hydroxymethyltransferase: G3M70_16550.
- Hydroxypyruvate <=> D-Glycerate. D-Glycerate + NAD+ <=> Hydroxypyruvate + NADH + H+ (R01388, EC 1.1.1.26). Catalysed by glyoxylate reductase: G3M70_08500.
- Glycine <=> Ammonia. Glycine + Tetrahydrofolate + NAD+ <=> 5,10-Methylenetetrahydrofolate + Ammonia + CO2 + NADH + H+ (R01221, EC 1.4.1.27). Catalysed by glycine cleavage system P protein (glycine dehydrogenase) subunit 1: G3M70_10290; glycine cleavage system P protein (glycine dehydrogenase) subunit 2: G3M70_12815; dihydrolipoyl dehydrogenase: lpdA (G3M70_15785), G3M70_16790; glycine cleavage system T protein (aminomethyltransferase): gcvT (G3M70_10280); glycine cleavage system H protein: gcvH (G3M70_10285).
- Demethylmenaquinol <=> Menaquinol. Demethylmenaquinol + S-Adenosyl-L-methionine <=> Menaquinol + S-Adenosyl-L-homocysteine (R09736, EC 2.1.1.163). Catalysed by demethylmenaquinone methyltransferase / 2-methoxy-6-polyprenyl-1,4-benzoquinol methylase: ubiE (G3M70_16370).
- 4-Hydroxybenzoate + all-trans-Polyprenyl diphosphate <=> 4-Hydroxy-3-polyprenylbenzoate. all-trans-Polyprenyl diphosphate + 4-Hydroxybenzoate <=> 4-Hydroxy-3-polyprenylbenzoate + Diphosphate (R05000, EC 2.5.1.39). Catalysed by 4-hydroxybenzoate polyprenyltransferase: ubiA (G3M70_17660).
- 4-Hydroxy-3-polyprenylbenzoate <=> 2-Polyprenylphenol. 2-Polyprenylphenol + CO2 <=> 4-Hydroxy-3-polyprenylbenzoate (R04985, EC 4.1.1.98). Catalysed by 4-hydroxy-3-polyprenylbenzoate decarboxylase: G3M70_14850; flavin prenyltransferase: G3M70_14535.
- 2-Methoxy-6-all-trans-polyprenyl-1,4-benzoquinol <=> 5-Methoxy-2-methyl-3-(all-trans-polyprenyl)benzene-1,4-diol. S-Adenosyl-L-methionine + 2-Methoxy-6-all-trans-polyprenyl-1,4-benzoquinol <=> S-Adenosyl-L-homocysteine + 5-Methoxy-2-methyl-3-(all-trans-polyprenyl)benzene-1,4-diol (R09737, EC 2.1.1.201). Catalysed by demethylmenaquinone methyltransferase / 2-methoxy-6-polyprenyl-1,4-benzoquinol methylase: ubiE.
- 3,4-Dihydroxy-L-phenylalanine <=> 4,5-seco-Dopa. 3,4-Dihydroxy-L-phenylalanine + Oxygen <=> 4,5-seco-Dopa (R08836, EC 1.13.11.-). Catalysed by 4,5-DOPA dioxygenase extradiol: ygiD (G3M70_10595).
- D-Fructose 6-phosphate <=> D-Mannose 6-phosphate. D-Mannose 6-phosphate <=> D-Fructose 6-phosphate (R00772, EC 5.3.1.8). Catalysed by mannose-1-phosphate guanylyltransferase / mannose-6-phosphate isomerase: G3M70_09955.
- D-Mannose 6-phosphate <=> D-Mannose 1-phosphate (R01818, EC 5.4.2.8). Catalysed by phosphomannomutase / phosphoglucomutase: G3M70_08720, G3M70_11565.
- D-Mannose 1-phosphate <=> GDP-mannose. GTP + D-Mannose 1-phosphate <=> Diphosphate + GDP-mannose (R00885, EC 2.7.7.13). Catalysed by mannose-1-phosphate guanylyltransferase: G3M70_01410; mannose-1-phosphate guanylyltransferase / mannose-6-phosphate isomerase: G3M70_09955.
